One subsystem of KBase model GCF_000233915.3, a genome-scale metabolic model of Pseudoxanthomonas spadix BD-a59: 6 reactions and 18 genes.
The model file names no subsystems; reactions are grouped by the subsystem or pathway that their identifiers have in BiGG, VMH, KEGG or MetaCyc, so a group may be only a fragment of its pathway.

1. hydrogenase (ubiquinone-8: 2 protons), EC 1.18.99.1
   2 H+ [cytosol] + H2 [cytosol] + Ubiquinone-8 [cytosol] => 2 H+ [extracellular space] + Ubiquinol-8 [cytosol]
   Genes: DSC_RS13180 and DSC_RS05595

2. succinate dehyrdogenase
   FADH2 + Ubiquinone-8 => FAD + H+ + Ubiquinol-8  (cytosol)
   Genes: (DSC_RS08440 and DSC_RS08445) or DSC_RS08455 or DSC_RS08450

3. NAD(P) transhydrogenase, EC 1.6.1.1
   NADH [cytosol] + NADP [cytosol] + 2 H+ [extracellular space] <=> NAD [cytosol] + NADPH [cytosol] + 2 H+ [cytosol]
   Genes: DSC_RS11955 and DSC_RS11935 and DSC_RS11930

4. lactate oxidation, EC 1.1.2.3
   L-Lactate + Ubiquinone-8 => Pyruvate + Ubiquinol-8  (cytosol)
   Genes: DSC_RS00605

5. L-Lactate dehydrogenase (menaquinone), EC 1.1.2.3
   L-Lactate + Menaquinone 8 => Pyruvate + Menaquinol 8  (cytosol)
   Genes: DSC_RS00605

6. cytochrome oxidase bd (menaquinol-8: 2 protons)
   0.5 O2 [cytosol] + 2 H+ [cytosol] + Menaquinol 8 [cytosol] => H2O [cytosol] + 2 H+ [extracellular space] + Menaquinone 8 [cytosol]
   Genes: DSC_RS11290 or DSC_RS09645 or (DSC_RS13180 and DSC_RS05595) or DSC_RS11295 or DSC_RS09635 or (DSC_RS13175 and DSC_RS05600) or DSC_RS08455 or DSC_RS09630 or DSC_RS09640

Genes: DSC_RS13180, DSC_RS05595, DSC_RS08440, DSC_RS08445, DSC_RS08455, DSC_RS08450, DSC_RS11955, DSC_RS11935, DSC_RS11930, DSC_RS00605, DSC_RS11290, DSC_RS09645, DSC_RS11295, DSC_RS09635, DSC_RS13175, DSC_RS05600, DSC_RS09630, DSC_RS09640

Subsystem: Oxidative Phosphorylation